Ascorbate and aldarate metabolism in an organism or community that the file does not name
Subsystem of modelseed (mishakula-group/BioEMMA_article), a genome-scale metabolic model of an organism or community that the file does not name. It holds 6 reactions and 4 genes.
The model file names no subsystems; reactions are grouped by the subsystem or pathway that their identifiers have in BiGG, VMH, KEGG or MetaCyc, so a group may be only a fragment of its pathway.

reaction | equation | compartment | EC | gene rule | PMID
rxn03887_c0: galactarate hydro-lyase (5-dehydro-4-deoxy-D-glucarate-forming) | D-Mucic acid -> H2O + 5-Dehydro-4-deoxy-D-glucarate | cytosol | 4.2.1.42 | BJKHBEAE_01931 | -
rxn01990_c0: 5-Dehydro-4-deoxy-D-glucarate tartronate-semialdehyde-lyase | 5-Dehydro-4-deoxy-D-glucarate <-> Pyruvate + Tartronate semialdehyde | cytosol | 4.1.2.20 | BJKHBEAE_01929 | -
rxn02346_c0: rxn02346 | Pyruvate + Tartronate semialdehyde <-> 2-Dehydro-3-deoxy-D-glucarate | cytosol | 4.1.2.20 | BJKHBEAE_01929 | -
rxn07845_c0: D-glucarate hydro-lyase | D-Glucarate -> H2O + 2-Dehydro-3-deoxy-D-glucarate | cytosol | 4.2.1.40 | BJKHBEAE_00839 | -
rxn07492_c0: L-ascorbate 6-phosphate lactonase | H2O + L-Ascorbate 6-phosphate -> 3-keto-L-gulonate-6-phosphate | cytosol | 3.1.1.- | BJKHBEAE_02842 | -
rxn01989_c0: D-Glucarate hydro-lyase | D-Glucarate -> H2O + 5-Dehydro-4-deoxy-D-glucarate | cytosol | 4.2.1.40 | BJKHBEAE_00839 | -